A KEGG organism pathway
Organism: Agrobacterium pusense IRBG74 (Prokaryotes > Bacteria > Alphaproteobacteria > Agrobacterium)
Projected from a reference pathway through KEGG orthologs, so not all of it need apply to this organism.
Only part of this genome's gene assignments is listed here. (part 7 of 9)

[Further reactions]
  2-Methylprop-2-enoyl-CoA <=> (S)-3-Hydroxyisobutyryl-CoA. 2-Methylprop-2-enoyl-CoA + H2O <=> (S)-3-Hydroxyisobutyryl-CoA (R04224, EC 4.2.1.17). Catalysed by enoyl-CoA hydratase: BN877_I0322; 3-hydroxyacyl-CoA dehydrogenase / enoyl-CoA hydratase / 3-hydroxybutyryl-CoA epimerase: fadB.
  (S)-3-Hydroxyisobutyrate <=> (S)-Methylmalonate semialdehyde. (S)-3-Hydroxyisobutyrate + NAD+ <=> (S)-Methylmalonate semialdehyde + NADH + H+ (R05066, EC 1.1.1.31). Catalysed by 3-hydroxyisobutyrate dehydrogenase: BN877_II1258, BN877_p0626.
  (S)-Methylmalonate semialdehyde <=> Propanoyl-CoA. (S)-Methylmalonate semialdehyde + CoA + NAD+ <=> Propanoyl-CoA + CO2 + NADH + H+ (R00935, EC 1.2.1.27). Catalysed by malonate-semialdehyde dehydrogenase (acetylating) / methylmalonate-semialdehyde dehydrogenase: mmsa.
  (S)-Methylmalonate semialdehyde <=> Methylmalonate. (S)-Methylmalonate semialdehyde + NAD+ + H2O <=> Methylmalonate + NADH + H+ (R03869, EC 1.2.1.3). Catalysed by aldehyde dehydrogenase (NAD+): BN877_II1411, BN877_II1903.
  (S)-Methylmalonate semialdehyde <=> L-3-Aminoisobutanoate. L-Alanine + (S)-Methylmalonate semialdehyde <=> Pyruvate + L-3-Aminoisobutanoate (R04187, EC 2.6.1.18). Catalysed by beta-alanine--pyruvate transaminase: BN877_II1516.
  2-Methylpropanoyl-CoA <=> [Dihydrolipoyllysine-residue (2-methylpropanoyl)transferase] S-(2-methylpropanoyl)dihydrolipoyllysine. 2-Methylpropanoyl-CoA + Enzyme N6-(dihydrolipoyl)lysine <=> CoA + [Dihydrolipoyllysine-residue (2-methylpropanoyl)transferase] S-(2-methylpropanoyl)dihydrolipoyllysine (R02662, EC 2.3.1.168). Catalysed by 2-oxoisovalerate dehydrogenase E2 component (dihydrolipoyl transacylase): bkdB.
  D-Phenylalanine <=> Phenylpyruvate. D-Phenylalanine + H2O + Quinone <=> Phenylpyruvate + Ammonia + Hydroquinone (R01374, EC 1.4.5.1). Catalysed by D-amino-acid dehydrogenase: BN877_II1469, dadA (BN877_II1551), BN877_p0586.
  D-Phenylalanine <=> Phenylpyruvate. D-Phenylalanine + 2-Oxoglutarate <=> Phenylpyruvate + D-Glutamate (R01582, EC 2.6.1.21). Catalysed by D-alanine transaminase: BN877_I2593.
  2-Phenylacetamide <=> Phenylacetic acid. 2-Phenylacetamide + H2O <=> Phenylacetic acid + Ammonia (R02540, EC 3.5.1.4). Catalysed by amidase: BN877_II1084.
  Benzene-1,2,4-triol <=> 2-Maleylacetate. Benzene-1,2,4-triol + Oxygen <=> 2-Maleylacetate (R03891, EC 1.13.11.37). Catalysed by hydroxyquinol 1,2-dioxygenase: BN877_p0369.
  Benzene-1,2,4-triol <=> 3-Hydroxy-cis,cis-muconate. Benzene-1,2,4-triol + Oxygen <=> 3-Hydroxy-cis,cis-muconate (R04061, EC 1.13.11.37). Catalysed by hydroxyquinol 1,2-dioxygenase: BN877_p0369.
  3-Fumarylpyruvate <=> Fumarate + Pyruvate. 3-Fumarylpyruvate + H2O <=> Fumarate + Pyruvate (R01085, EC 3.7.1.20). Catalysed by fumarylpyruvate hydrolase: BN877_I1427.
  L-Phenylalanine <=> N-Acetyl-L-phenylalanine. Acetyl-CoA + L-Phenylalanine <=> CoA + N-Acetyl-L-phenylalanine (R00693, EC 2.3.1.53). Catalysed by L-phenylalanine/L-methionine N-acetyltransferase: BN877_I2155.
  L-Phenylalanine <=> 2-Phenylacetamide. L-Phenylalanine + Oxygen <=> 2-Phenylacetamide + CO2 (R00698, EC 1.11.1.21). Catalysed by catalase-peroxidase: katG (BN877_II1723).
  Mandelonitrile <=> Prunasin. Prunasin + H2O <=> Mandelonitrile + D-Glucose (R02558, EC 3.2.1.21). Catalysed by beta-glucosidase: abg (BN877_II0267).
  Prunasin <=> Amygdalin. Prunasin + D-Glucose <=> Amygdalin + H2O (R02985, EC 3.2.1.21). Catalysed by beta-glucosidase: abg.
  Isoquercitrin <=> Rutin. Rutin + H2O <=> Isoquercitrin + beta-L-Rhamnose (R13063, EC 3.2.1.40). Catalysed by alpha-L-rhamnosidase: BN877_p0478.
  Quercetin <=> Isoquercitrin. Isoquercitrin + H2O <=> Quercetin + beta-D-Glucose (R13065, EC 3.2.1.21). Catalysed by beta-glucosidase: abg.
  4-Coumaryl alcohol <=> p-Hydroxyphenyl lignin (R04007, EC 1.11.1.21). Catalysed by catalase-peroxidase: katG.
  Coniferyl alcohol <=> Guaiacyl lignin (R02596, EC 1.11.1.21). Catalysed by catalase-peroxidase: katG.
  Sinapyl alcohol <=> Syringyl lignin (R03919, EC 1.11.1.21). Catalysed by catalase-peroxidase: katG.
  Itaconate <=> Itaconyl-CoA. ATP + Itaconate + CoA <=> ADP + Orthophosphate + Itaconyl-CoA (R02404, EC 6.2.1.5). Catalysed by succinyl-CoA synthetase alpha subunit: sucD; succinyl-CoA synthetase beta subunit: sucC.
  Glycerone phosphate <=> Methylglyoxal. Glycerone phosphate <=> Methylglyoxal + Orthophosphate (R01016, EC 4.2.3.3). Catalysed by methylglyoxal synthase: mgsA (BN877_I0182).
  2-Deoxy-5-keto-D-gluconic acid 6-phosphate <=> 2-Deoxy-5-keto-D-gluconic acid. 2-Deoxy-5-keto-D-gluconic acid + ATP <=> 2-Deoxy-5-keto-D-gluconic acid 6-phosphate + ADP (R05661, EC 2.7.1.92). Catalysed by 5-dehydro-2-deoxygluconokinase: iolC1 (BN877_II0236), iolC2 (BN877_p0456).
  D-Fructose 6-phosphate <=> D-Fructose 1,6-bisphosphate. Diphosphate + D-Fructose 6-phosphate <=> Orthophosphate + D-Fructose 1,6-bisphosphate (R00764, EC 2.7.1.90). Catalysed by diphosphate-dependent phosphofructokinase: pfp (BN877_I2186).
  D-Ribulose 5-phosphate <=> D-Ribulose. ATP + D-Ribulose <=> ADP + D-Ribulose 5-phosphate (R01526, EC 2.7.1.47). Catalysed by D-ribulokinase: BN877_II0294, BN877_II1393.
  D-Ribulose <=> Ribitol. Ribitol + NAD+ <=> D-Ribulose + NADH + H+ (R01895, EC 1.1.1.56). Catalysed by ribitol 2-dehydrogenase: rbtD (BN877_II1392).
  GTP <=> GMP. GTP + H2O <=> GMP + Diphosphate (R00426, EC 3.6.1.9). Catalysed by nucleoside triphosphate diphosphatase: mazG.
  GTP <=> Guanosine 3'-diphosphate 5'-triphosphate. ATP + GTP <=> AMP + Guanosine 3'-diphosphate 5'-triphosphate (R00429, EC 2.7.6.5). Catalysed by GTP diphosphokinase / guanosine-3',5'-bis(diphosphate) 3'-diphosphatase: relA (BN877_I1016).
  Guanosine 3'-diphosphate 5'-triphosphate <=> Guanosine 3',5'-bis(diphosphate). Guanosine 3'-diphosphate 5'-triphosphate + H2O <=> Guanosine 3',5'-bis(diphosphate) + Orthophosphate (R03409, EC 3.6.1.11, 3.6.1.40). Catalysed by exopolyphosphatase / guanosine-5'-triphosphate,3'-diphosphate pyrophosphatase: BN877_I0590, BN877_I1135.
  Guanosine 3',5'-bis(diphosphate) <=> GDP. Guanosine 3',5'-bis(diphosphate) + H2O <=> GDP + Diphosphate (R00336, EC 3.1.7.2). Catalysed by GTP diphosphokinase / guanosine-3',5'-bis(diphosphate) 3'-diphosphatase: relA.
  GDP <=> GTP. GTP + Pyruvate <=> GDP + Phosphoenolpyruvate (R00430, EC 2.7.1.40). Catalysed by pyruvate kinase: pyk.
  GTP <=> 3',5'-Cyclic GMP. GTP <=> 3',5'-Cyclic GMP + Diphosphate (R00434, EC 4.6.1.1). Catalysed by adenylate cyclase: cya (BN877_I1141), BN877_I2665, cyaA (BN877_II1139).
  Guanine <=> GMP. GMP + Diphosphate <=> Guanine + 5-Phospho-alpha-D-ribose 1-diphosphate (R01229, EC 2.4.2.22, 2.4.2.8). Catalysed by hypoxanthine phosphoribosyltransferase: hpt (BN877_II0608); xanthine phosphoribosyltransferase: BN877_I1691.
  Xanthine <=> Xanthosine 5'-phosphate. Xanthosine 5'-phosphate + Diphosphate <=> Xanthine + 5-Phospho-alpha-D-ribose 1-diphosphate (R02142, EC 2.4.2.22, 2.4.2.8). Catalysed by hypoxanthine phosphoribosyltransferase: hpt; xanthine phosphoribosyltransferase: BN877_I1691.
  Xanthosine 5'-phosphate <=> Xanthosine. Xanthosine 5'-phosphate + H2O <=> Xanthosine + Orthophosphate (R02719, EC 3.1.3.5). Catalysed by 5'/3'-nucleotidase: surE; 5'-nucleotidase / UDP-sugar diphosphatase: BN877_II0723.
  Xanthosine <=> Xanthine. Xanthosine + Orthophosphate <=> Xanthine + alpha-D-Ribose 1-phosphate (R02297, EC 2.4.2.1). Catalysed by purine-nucleoside phosphorylase: punA.
  dGTP <=> dGMP. dGTP + H2O <=> dGMP + Diphosphate (R01855, EC 3.6.1.-). Catalysed by XTP/dITP diphosphohydrolase: BN877_I0327.
  dGTP <=> Deoxyguanosine. dGTP + H2O <=> Deoxyguanosine + Triphosphate (R01856, EC 3.1.5.1). Catalysed by dGTPase: BN877_I1674.
  Deoxyguanosine <=> dGMP. dGMP + H2O <=> Deoxyguanosine + Orthophosphate (R01968, EC 3.1.3.5, 3.1.3.89). Catalysed by 5'/3'-nucleotidase: surE; 5'-nucleotidase: BN877_I1039, BN877_I1826; 5'-nucleotidase / UDP-sugar diphosphatase: BN877_II0723.
  Deoxyguanosine <=> Guanine. Deoxyguanosine + Orthophosphate <=> Guanine + 2-Deoxy-D-ribose 1-phosphate (R01969, EC 2.4.2.1). Catalysed by purine-nucleoside phosphorylase: punA.
  Dihydrofolate <=> Folate. Dihydrofolate + NAD+ <=> Folate + NADH + H+ (R02235, EC 1.5.1.3). Catalysed by dihydrofolate reductase: folA.
  Folate <=> Tetrahydrofolate. Tetrahydrofolate + 2 NAD+ <=> Folate + 2 NADH + 2 H+ (R00937, EC 1.5.1.3). Catalysed by dihydrofolate reductase: folA.
  Tetrahydrofolate <=> 10-Formyltetrahydrofolate. 10-Formyltetrahydrofolate + H2O <=> Formate + Tetrahydrofolate (R00944, EC 3.5.1.10). Catalysed by formyltetrahydrofolate deformylase: purU1 (BN877_I2542), purU2 (BN877_II0397), purU3 (BN877_p0372).
  Folinic acid <=> 5,10-Methenyltetrahydrofolate. ATP + Folinic acid + H+ <=> ADP + Orthophosphate + 5,10-Methenyltetrahydrofolate (R02301, EC 6.3.3.2). Catalysed by 5-formyltetrahydrofolate cyclo-ligase: BN877_II0679.
  Tetrahydrofolate <=> 10-Formyltetrahydrofolate. L-Methionyl-tRNA + 10-Formyltetrahydrofolate <=> Tetrahydrofolate + N-Formylmethionyl-tRNA (R03940, EC 2.1.2.9). Catalysed by methionyl-tRNA formyltransferase: fmt (BN877_I0368).
  Tetrahydrofolate <=> 5,10-Methenyltetrahydrofolate. 5'-Phosphoribosylglycinamide + 5,10-Methenyltetrahydrofolate + H2O <=> 5'-Phosphoribosyl-N-formylglycinamide + Tetrahydrofolate (R04326, EC 2.1.2.2). Catalysed by phosphoribosylglycinamide formyltransferase 1: purN.
  Folate <=> Tetrahydrofolate. Tetrahydrofolate + 2 NADP+ <=> Folate + 2 NADPH + 2 H+ (R00940, EC 1.5.1.3). Catalysed by dihydrofolate reductase: folA.
  Dihydrofolate <=> Folate. Dihydrofolate + NADP+ <=> Folate + NADPH + H+ (R02236, EC 1.5.1.3). Catalysed by dihydrofolate reductase: folA.
  L-Methionine <=> Methanethiol. O-Acetyl-L-homoserine + Methanethiol <=> L-Methionine + Acetate (R00651, EC 2.5.1.49). Catalysed by O-acetylhomoserine (thiol)-lyase: metC1 (BN877_I1234).
  Thiosulfate <=> Sulfite. Thiosulfate + Cyanide ion <=> Sulfite + Thiocyanate (R01931, EC 2.8.1.1). Catalysed by thiosulfate/3-mercaptopyruvate sulfurtransferase: BN877_I1198.
  AMP <=> Adenine. AMP + H2O <=> Adenine + D-Ribose 5-phosphate (R00182, EC 3.2.2.4). Catalysed by AMP nucleosidase: amn (BN877_I0990).
  Adenosine <=> Adenine. Adenosine + Orthophosphate <=> Adenine + alpha-D-Ribose 1-phosphate (R01561, EC 2.4.2.1). Catalysed by purine-nucleoside phosphorylase: punA; purine-nucleoside/S-methyl-5'-thioadenosine phosphorylase / adenosine deaminase: BN877_I2289.
  AMP <=> Adenine. AMP + Diphosphate <=> Adenine + 5-Phospho-alpha-D-ribose 1-diphosphate (R00190, EC 2.4.2.7). Catalysed by adenine phosphoribosyltransferase: apt (BN877_I2312).
  ATP <=> AMP. ATP + H2O <=> AMP + Diphosphate (R00087, EC 3.6.1.9). Catalysed by nucleoside triphosphate diphosphatase: mazG.
  ATP <=> 3',5'-Cyclic AMP. ATP <=> 3',5'-Cyclic AMP + Diphosphate (R00089, EC 4.6.1.1). Catalysed by adenylate cyclase: cya, BN877_I2665, cyaA.
  3',5'-Cyclic AMP <=> AMP. 3',5'-Cyclic AMP + H2O <=> AMP (R00191, EC 3.1.4.53). Catalysed by 3',5'-cyclic-AMP phosphodiesterase: BN877_I0399, BN877_I2320.
  dATP <=> dADP. dATP + Pyruvate <=> dADP + Phosphoenolpyruvate (R01138, EC 2.7.1.40). Catalysed by pyruvate kinase: pyk.
  dADP <=> dAMP. ATP + dAMP <=> ADP + dADP (R01547, EC 2.7.4.3). Catalysed by adenylate kinase: adk.
  dAMP <=> Deoxyadenosine. dAMP + H2O <=> Deoxyadenosine + Orthophosphate (R02088, EC 3.1.3.5, 3.1.3.89). Catalysed by 5'/3'-nucleotidase: surE; 5'-nucleotidase: BN877_I1039, BN877_I1826; 5'-nucleotidase / UDP-sugar diphosphatase: BN877_II0723.
  Deoxyadenosine <=> Deoxyinosine. Deoxyadenosine + H2O <=> Deoxyinosine + Ammonia (R02556, EC 3.5.4.4). Catalysed by adenosine deaminase: BN877_I0134.
  Deoxyadenosine <=> Adenine. Deoxyadenosine + Orthophosphate <=> Adenine + 2-Deoxy-D-ribose 1-phosphate (R02557, EC 2.4.2.1). Catalysed by purine-nucleoside phosphorylase: punA.
  Methanesulfonic acid <=> Sulfite. Methanesulfonic acid + Reduced FMN + Oxygen <=> FMN + Sulfite + H2O + Formaldehyde (R10206, EC 1.14.14.34, 1.14.14.5). Catalysed by FMN reductase: BN877_II0374; alkanesulfonate monooxygenase: BN877_II0372, ssuD1 (BN877_II0442), BN877_II0445, ssuD2 (BN877_II1585).
  L-Methionine <=> Methanethiol. L-Methionine + H2O <=> Methanethiol + Ammonia + 2-Oxobutanoate (R00654, EC 4.4.1.11). Catalysed by methionine-gamma-lyase: BN877_II0768, mdeA2 (BN877_p0261), mdeA3 (BN877_p0348).
  Cob(I)yrinate a,c diamide <=> Adenosyl cobyrinate a,c diamide. Cob(I)yrinate a,c diamide + ATP <=> Adenosyl cobyrinate a,c diamide + Triphosphate (R05220, EC 2.5.1.17). Catalysed by cob(I)alamin adenosyltransferase: pduO; cob(I)alamin adenosyltransferase: cobO.
  1-(5'-Phosphoribosyl)-5-amino-4-imidazolecarboxamide <=> 5-Amino-4-imidazolecarboxyamide. 1-(5'-Phosphoribosyl)-5-amino-4-imidazolecarboxamide + Diphosphate <=> 5-Amino-4-imidazolecarboxyamide + 5-Phospho-alpha-D-ribose 1-diphosphate (R04378, EC 2.4.2.7). Catalysed by adenine phosphoribosyltransferase: apt.
  Hypoxanthine <=> Adenine. Adenine + H2O <=> Hypoxanthine + Ammonia (R01244, EC 3.5.4.2). Catalysed by adenine deaminase: adeC1 (BN877_I2377), adeC2 (BN877_II0325).
  Hypoxanthine <=> Deoxyinosine. Deoxyinosine + Orthophosphate <=> Hypoxanthine + 2-Deoxy-D-ribose 1-phosphate (R02748, EC 2.4.2.1). Catalysed by purine-nucleoside phosphorylase: punA.
  IMP <=> Hypoxanthine. IMP + Diphosphate <=> Hypoxanthine + 5-Phospho-alpha-D-ribose 1-diphosphate (R01132, EC 2.4.2.8). Catalysed by hypoxanthine phosphoribosyltransferase: hpt.
  Dimethylallyl diphosphate <=> tRNA containing 6-isopentenyladenosine. Dimethylallyl diphosphate + tRNA adenine <=> Diphosphate + tRNA containing 6-isopentenyladenosine (R01122, EC 2.5.1.75). Catalysed by tRNA dimethylallyltransferase: miaA (BN877_I2115).
  3-Methyl-2-oxobutanoic acid <=> [Dihydrolipoyllysine-residue (2-methylpropanoyl)transferase] S-(2-methylpropanoyl)dihydrolipoyllysine. 3-Methyl-2-oxobutanoic acid + Enzyme N6-(lipoyl)lysine <=> [Dihydrolipoyllysine-residue (2-methylpropanoyl)transferase] S-(2-methylpropanoyl)dihydrolipoyllysine + CO2 (R01701, EC 1.2.4.4). Catalysed by 2-oxoisovalerate dehydrogenase E1 component subunit alpha: bkdA1; 2-oxoisovalerate dehydrogenase E1 component subunit beta: bkdA2.
  2-Oxobutanoate <=> 2-(alpha-Hydroxypropyl)thiamine diphosphate. 2-Oxobutanoate + Thiamin diphosphate <=> 2-(alpha-Hydroxypropyl)thiamine diphosphate + CO2 (R10996, EC 1.2.4.4). Catalysed by 2-oxoisovalerate dehydrogenase E1 component subunit alpha: bkdA1; 2-oxoisovalerate dehydrogenase E1 component subunit beta: bkdA2.
  2-(alpha-Hydroxypropyl)thiamine diphosphate <=> Enzyme N6-(S-propyldihydrolipoyl)lysine. 2-(alpha-Hydroxypropyl)thiamine diphosphate + Enzyme N6-(lipoyl)lysine <=> Enzyme N6-(S-propyldihydrolipoyl)lysine + Thiamin diphosphate (R10997, EC 1.2.4.4). Catalysed by 2-oxoisovalerate dehydrogenase E1 component subunit alpha: bkdA1; 2-oxoisovalerate dehydrogenase E1 component subunit beta: bkdA2.
  (S)-3-Methyl-2-oxopentanoic acid <=> [Dihydrolipoyllysine-residue (2-methylpropanoyl)transferase] S-(2-methylbutanoyl)dihydrolipoyllysine. (S)-3-Methyl-2-oxopentanoic acid + Enzyme N6-(lipoyl)lysine <=> [Dihydrolipoyllysine-residue (2-methylpropanoyl)transferase] S-(2-methylbutanoyl)dihydrolipoyllysine + CO2 (R04225, EC 1.2.4.4). Catalysed by 2-oxoisovalerate dehydrogenase E1 component subunit alpha: bkdA1; 2-oxoisovalerate dehydrogenase E1 component subunit beta: bkdA2.
  (S)-2-Methylbutanoyl-CoA <=> [Dihydrolipoyllysine-residue (2-methylpropanoyl)transferase] S-(2-methylbutanoyl)dihydrolipoyllysine. (S)-2-Methylbutanoyl-CoA + Enzyme N6-(dihydrolipoyl)lysine <=> CoA + [Dihydrolipoyllysine-residue (2-methylpropanoyl)transferase] S-(2-methylbutanoyl)dihydrolipoyllysine (R03174, EC 2.3.1.168). Catalysed by 2-oxoisovalerate dehydrogenase E2 component (dihydrolipoyl transacylase): bkdB.
  alpha-D-Glucose <=> D-Fructose (R00878, EC 5.3.1.5). Catalysed by xylose isomerase: xylA (BN877_II0268).
  D-Fructose <=> D-Fructose 6-phosphate. ATP + D-Fructose <=> ADP + D-Fructose 6-phosphate (R00760, EC 2.7.1.4). Catalysed by fructokinase: scrk (BN877_I0405).
  D-Fructose 1-phosphate <=> Glycerone phosphate. D-Fructose 1-phosphate <=> Glycerone phosphate + D-Glyceraldehyde (R02568, EC 4.1.2.13). Catalysed by fructose-bisphosphate aldolase, class I: BN877_II0688.
  D-Mannose <=> D-Mannose 6-phosphate. Protein N(pi)-phospho-L-histidine + D-Mannose <=> Protein histidine + D-Mannose 6-phosphate (R02630, EC 2.7.1.191). Catalysed by mannose PTS system EIIA component: BN877_I0032.
  alpha-D-Glucose <=> beta-D-Glucose (R01602, EC 5.1.3.3). Catalysed by aldose 1-epimerase: Galm, BN877_II1212, BN877_II1814.
  beta-D-Glucose <=> beta-D-Glucose 6-phosphate. ATP + beta-D-Glucose <=> ADP + beta-D-Glucose 6-phosphate (R01600, EC 2.7.1.2). Catalysed by glucokinase: glk.
  CTP <=> CMP. CTP + H2O <=> CMP + Diphosphate (R00515, EC 3.6.1.9, 3.6.1.-). Catalysed by nucleoside triphosphate diphosphatase: mazG; nucleoside triphosphate pyrophosphatase: BN877_I0002, BN877_I0510.
  CMP <=> Cytidine. CMP + H2O <=> Cytidine + Orthophosphate (R00511, EC 3.1.3.5). Catalysed by 5'/3'-nucleotidase: surE; 5'-nucleotidase / UDP-sugar diphosphatase: BN877_II0723.
  Cytidine <=> Uridine. Cytidine + H2O <=> Uridine + Ammonia (R01878, EC 3.5.4.5). Catalysed by cytidine deaminase: cdd (BN877_I0128).
  Uracil <=> Cytosine. Cytosine + H2O <=> Uracil + Ammonia (R00974, EC 3.5.4.1). Catalysed by cytosine/creatinine deaminase: BN877_II1348.
  Uracil <=> Pseudouridine 5'-phosphate. Uracil + D-Ribose 5-phosphate <=> Pseudouridine 5'-phosphate + H2O (R01055, EC 4.2.1.70). Catalysed by pseudouridylate synthase: BN877_I1985.
  CDP <=> CMP. ATP + CMP <=> ADP + CDP (R00512, EC 2.7.4.25). Catalysed by CMP/dCMP kinase: cmk (BN877_II1232).
  dCTP <=> dUTP. dCTP + H2O <=> dUTP + Ammonia (R02325, EC 3.5.4.13). Catalysed by dCTP deaminase: dcd (BN877_I0438).
  dUDP <=> dUMP. ATP + dUMP <=> ADP + dUDP (R02098, EC 2.7.4.9). Catalysed by dTMP kinase: tmk.
  L-Lysine <=> (3S)-3,6-Diaminohexanoate (R00461, EC 5.4.3.2). Catalysed by lysine 2,3-aminomutase: BN877_I2642.
  D-Lysine <=> 6-Amino-2-oxohexanoate. D-Lysine + 2-Oxo acid <=> 6-Amino-2-oxohexanoate + D-Amino acid (R02851, EC 2.6.1.21). Catalysed by D-alanine transaminase: BN877_I2593.
  L-Serine <=> Dehydroalanine. L-Serine <=> Dehydroalanine + H2O (R00590, EC 4.3.1.17). Catalysed by L-serine dehydratase: sdaA.
  L-Serine <=> 5,10-Methylenetetrahydromethanopterin. L-Serine + 5,6,7,8-Tetrahydromethanopterin <=> 5,10-Methylenetetrahydromethanopterin + Glycine + H2O (R09099, EC 2.1.2.1). Catalysed by glycine hydroxymethyltransferase: glyA.
  D-Glycerate <=> 2-Hydroxy-3-oxopropanoate. D-Glycerate + NAD+ <=> 2-Hydroxy-3-oxopropanoate + NADH + H+ (R01745, EC 1.1.1.60). Catalysed by 2-hydroxy-3-oxopropionate reductase: garR (BN877_II1213), glxR2 (BN877_p0651).
  D-Glycerate <=> 2-Hydroxy-3-oxopropanoate. D-Glycerate + NADP+ <=> 2-Hydroxy-3-oxopropanoate + NADPH + H+ (R01747, EC 1.1.1.60). Catalysed by 2-hydroxy-3-oxopropionate reductase: garR, glxR2.
  N-Acetyl-D-glucosamine <=> N-Acetyl-alpha-D-glucosamine 1-phosphate. N-Acetyl-D-glucosamine + ATP <=> N-Acetyl-alpha-D-glucosamine 1-phosphate + ADP (R08968, EC 2.7.1.162, 2.7.1.-). Catalysed by N-acetylmuramate 1-kinase: Conserved.
  Chitobiose <=> N-Acetyl-D-glucosamine. Chitobiose + H2O <=> 2 N-Acetyl-D-glucosamine (R00022, EC 3.2.1.52). Catalysed by beta-N-acetylhexosaminidase: BN877_I1670; hexosaminidase: BN877_I2681.
  Uroporphyrinogen I <=> Coproporphyrinogen I. Uroporphyrinogen I <=> Coproporphyrinogen I + 4 CO2 (R04972, EC 4.1.1.37). Catalysed by uroporphyrinogen decarboxylase: hemE.
  Heme <=> Heme O. Heme + H2O + trans,trans-Farnesyl diphosphate <=> Heme O + Diphosphate (R07411, EC 2.5.1.141). Catalysed by heme o synthase: coxE (BN877_I0746).
  Heme O <=> Heme A. Heme O + H2O + 2 Acceptor <=> Heme A + 2 Reduced acceptor (R07412, EC 1.17.99.9). Catalysed by heme a synthase: BN877_I1226.
  Hydroxyproline <=> L-1-Pyrroline-3-hydroxy-5-carboxylate. Hydroxyproline + NAD+ <=> L-1-Pyrroline-3-hydroxy-5-carboxylate + NADH + H+ (R03291, EC 1.5.1.2). Catalysed by pyrroline-5-carboxylate reductase: proC, BN877_II1112.
  Hydroxyproline <=> L-1-Pyrroline-3-hydroxy-5-carboxylate. Hydroxyproline + NADP+ <=> L-1-Pyrroline-3-hydroxy-5-carboxylate + NADPH + H+ (R03293, EC 1.5.1.2). Catalysed by pyrroline-5-carboxylate reductase: proC, BN877_II1112.
  alpha-D-Ribose 1-phosphate <=> D-Ribose 5-phosphate (R01057, EC 5.4.2.2, 5.4.2.7). Catalysed by phosphoglucomutase: pgm; phosphopentomutase: deoB (BN877_I0135).
  UMP <=> UTP. UTP + H2O <=> UMP + Diphosphate (R00662, EC 3.6.1.9, 3.6.1.-). Catalysed by nucleoside triphosphate diphosphatase: mazG; nucleoside triphosphate pyrophosphatase: BN877_I0002, BN877_I0510.
  UMP <=> Uridine. UMP + H2O <=> Uridine + Orthophosphate (R00963, EC 3.1.3.5). Catalysed by 5'/3'-nucleotidase: surE; 5'-nucleotidase / UDP-sugar diphosphatase: BN877_II0723.
  UMP <=> Uracil. UMP + Diphosphate <=> Uracil + 5-Phospho-alpha-D-ribose 1-diphosphate (R00966, EC 2.4.2.9). Catalysed by uracil phosphoribosyltransferase: upp (BN877_I0133).
  Thiamin diphosphate <=> Thiamin triphosphate. Thiamin diphosphate + ADP <=> Thiamin triphosphate + AMP (R11319, EC 2.7.4.3). Catalysed by adenylate kinase: adk.
  Inositol 1-phosphate <=> myo-Inositol. Inositol 1-phosphate + H2O <=> myo-Inositol + Orthophosphate (R01185, EC 3.1.3.25). Catalysed by myo-inositol-1(or 4)-monophosphatase: BN877_I0669, BN877_II0698, BN877_II1397, BN877_II1407, BN877_II1821.
  myo-Inositol <=> 2,4,6/3,5-Pentahydroxycyclohexanone. myo-Inositol + NAD+ <=> 2,4,6/3,5-Pentahydroxycyclohexanone + NADH + H+ (R01183, EC 1.1.1.18). Catalysed by myo-inositol 2-dehydrogenase / D-chiro-inositol 1-dehydrogenase: iolG1 (BN877_II0197), idhA (BN877_II1138), iolG2 (BN877_p0454), iolG3 (BN877_p0464).
  2,4,6/3,5-Pentahydroxycyclohexanone <=> 3D-3,5/4-Trihydroxycyclohexane-1,2-dione. 2,4,6/3,5-Pentahydroxycyclohexanone <=> 3D-3,5/4-Trihydroxycyclohexane-1,2-dione + H2O (R02782, EC 4.2.1.44). Catalysed by inosose dehydratase: iolE1 (BN877_II0238), BN877_II1086, iolE2 (BN877_p0458), iolE3 (BN877_p0463).
  3D-3,5/4-Trihydroxycyclohexane-1,2-dione <=> 5-Deoxy-D-glucuronate. 3D-3,5/4-Trihydroxycyclohexane-1,2-dione + H2O <=> 5-Deoxy-D-glucuronate (R08603, EC 3.7.1.22). Catalysed by 3D-(3,5/4)-trihydroxycyclohexane-1,2-dione acylhydrolase (decyclizing): iolD1 (BN877_II0237), iolD2 (BN877_p0457).
  5-Deoxy-D-glucuronate <=> 2-Deoxy-5-keto-D-gluconic acid (R08503, EC 5.3.1.30). Catalysed by 5-deoxy-glucuronate isomerase: iolB1 (BN877_II0239), iolB (BN877_p0459).
  Menaquinone <=> Menaquinol. Menaquinone + H+ + NADH <=> Menaquinol + NAD+ (R02964, EC 1.6.5.2). Catalysed by NAD(P)H dehydrogenase (quinone): wrbA (BN877_I1688).
  4-Hydroxybenzoate <=> 4-Hydroxybenzaldehyde. 4-Hydroxybenzaldehyde + NAD+ + H2O <=> 4-Hydroxybenzoate + NADH + H+ (R01293, EC 1.2.1.28). Catalysed by benzaldehyde dehydrogenase (NAD): nahF.
  4-Hydroxybenzoate <=> 3,4-Dihydroxybenzoate. 4-Hydroxybenzoate + Oxygen + NADPH + H+ <=> 3,4-Dihydroxybenzoate + NADP+ + H2O (R01298, EC 1.14.13.2). Catalysed by p-hydroxybenzoate 3-monooxygenase: phbH (BN877_II0207).
  2-Polyprenyl-6-methoxy-1,4-benzoquinone <=> 2-Polyprenyl-3-methyl-6-methoxy-1,4-benzoquinone. 2-Polyprenyl-6-methoxy-1,4-benzoquinone + S-Adenosyl-L-methionine <=> 2-Polyprenyl-3-methyl-6-methoxy-1,4-benzoquinone + S-Adenosyl-L-homocysteine (R08774). Catalysed by demethylmenaquinone methyltransferase / 2-methoxy-6-polyprenyl-1,4-benzoquinol methylase: ubiE.
  Links Ubiquinol and Ubiquinone. 2 Ubiquinol + Oxygen + 4 H+ <=> 2 Ubiquinone + 2 H2O + 4 H+ (R11325, EC 7.1.1.7). Catalysed by cytochrome bd ubiquinol oxidase subunit I: cydA (BN877_II1219); cytochrome bd ubiquinol oxidase subunit II: cydB (BN877_II1220).
  Links Ubiquinol and Ubiquinone. 2 Ubiquinol + Oxygen + 8 H+ <=> 2 Ubiquinone + 2 H2O + 8 H+ (R11335, EC 7.1.1.3). Catalysed by cytochrome o ubiquinol oxidase subunit II: cyoA (BN877_I0140); cytochrome o ubiquinol oxidase subunit I: cyoB (BN877_I0139).
  Carboxynorspermidine <=> Norspermidine. Carboxynorspermidine <=> Norspermidine + CO2 (R09082, EC 4.1.1.96). Catalysed by carboxynorspermidine decarboxylase: nspC (BN877_II1299).
  meso-2,6-Diaminoheptanedioate <=> UDP-N-acetylmuramoyl-L-alanyl-gamma-D-glutamyl-meso-2,6-diaminopimelate. ATP + UDP-N-acetylmuramoyl-L-alanyl-D-glutamate + meso-2,6-Diaminoheptanedioate <=> ADP + Orthophosphate + UDP-N-acetylmuramoyl-L-alanyl-gamma-D-glutamyl-meso-2,6-diaminopimelate (R02788, EC 6.3.2.13). Catalysed by UDP-N-acetylmuramoyl-L-alanyl-D-glutamate--2,6-diaminopimelate ligase: murE (BN877_I2174).
  UDP-N-acetylmuramoyl-L-alanyl-gamma-D-glutamyl-meso-2,6-diaminopimelate <=> UDP-N-acetylmuramoyl-L-alanyl-D-glutamyl-6-carboxy-L-lysyl-D-alanyl-D-alanine. ATP + UDP-N-acetylmuramoyl-L-alanyl-gamma-D-glutamyl-meso-2,6-diaminopimelate + D-Alanyl-D-alanine <=> ADP + Orthophosphate + UDP-N-acetylmuramoyl-L-alanyl-D-glutamyl-6-carboxy-L-lysyl-D-alanyl-D-alanine (R04617, EC 6.3.2.10). Catalysed by UDP-N-acetylmuramoyl-tripeptide--D-alanyl-D-alanine ligase: BN877_I2173.
  UDP-N-acetylmuramoyl-L-alanyl-D-glutamyl-6-carboxy-L-lysyl-D-alanyl-D-alanine <=> Undecaprenyl-diphospho-N-acetylmuramoyl-L-alanyl-D-glutamyl-meso-2,6-diaminopimeloyl-D-alanyl-D-alanine. UDP-N-acetylmuramoyl-L-alanyl-D-glutamyl-6-carboxy-L-lysyl-D-alanyl-D-alanine + di-trans,poly-cis-Undecaprenyl phosphate <=> UMP + Undecaprenyl-diphospho-N-acetylmuramoyl-L-alanyl-D-glutamyl-meso-2,6-diaminopimeloyl-D-alanyl-D-alanine (R05630, EC 2.7.8.13). Catalysed by phospho-N-acetylmuramoyl-pentapeptide-transferase: mraY (BN877_I2172).
  Undecaprenyl-diphospho-N-acetylmuramoyl-L-alanyl-D-glutamyl-meso-2,6-diaminopimeloyl-D-alanyl-D-alanine <=> Undecaprenyl-diphospho-N-acetylmuramoyl-(N-acetylglucosamine)-L-alanyl-D-glutamyl-meso-2,6-diaminopimeloyl-D-alanyl-D-alanine. Undecaprenyl-diphospho-N-acetylmuramoyl-L-alanyl-D-glutamyl-meso-2,6-diaminopimeloyl-D-alanyl-D-alanine + UDP-N-acetyl-alpha-D-glucosamine <=> Undecaprenyl-diphospho-N-acetylmuramoyl-(N-acetylglucosamine)-L-alanyl-D-glutamyl-meso-2,6-diaminopimeloyl-D-alanyl-D-alanine + UDP (R05032, EC 2.4.1.227). Catalysed by UDP-N-acetylglucosamine--N-acetylmuramyl-(pentapeptide) pyrophosphoryl-undecaprenol N-acetylglucosamine transferase: murG (BN877_I2169).
  UDP-glucose <=> D-Glucose 1-phosphate. UDP-glucose + H2O <=> UMP + D-Glucose 1-phosphate (R00287, EC 3.6.1.9). Catalysed by nucleoside triphosphate diphosphatase: mazG.
  Sucrose <=> D-Glucose + D-Fructose. Sucrose + H2O <=> D-Fructose + D-Glucose (R00801, EC 3.2.1.20, 3.2.1.26). Catalysed by alpha-glucosidase: aglA1 (BN877_I0569), aglA2 (BN877_I2380); beta-fructofuranosidase: BN877_I0931.
  UDP-glucose <=> Cellulose. UDP-glucose + Cellulose <=> UDP + Cellulose (R02889, EC 2.4.1.12). Catalysed by cellulose synthase (UDP-forming): celA (BN877_II1537).
  Cellobiose <=> D-Glucose. Cellobiose + H2O <=> 2 D-Glucose (R00306, EC 3.2.1.21). Catalysed by beta-glucosidase: abg.
  Cellodextrin <=> Cellobiose. Cellodextrin + (n-2) H2O <=> (n-2) D-Glucose + Cellobiose (R02887, EC 3.2.1.21). Catalysed by beta-glucosidase: abg.
  beta-D-Glucoside <=> D-Glucose. beta-D-Glucoside + H2O <=> D-Glucose + ROH (R03527, EC 3.2.1.21). Catalysed by beta-glucosidase: abg.
  D-Glucuronolactone <=> D-Glucarate. D-Glucuronolactone + NAD+ + 2 H2O <=> D-Glucarate + NADH + H+ (R02957, EC 1.2.1.3). Catalysed by aldehyde dehydrogenase (NAD+): BN877_II1411, BN877_II1903.
  D-Glucarate <=> 5-Dehydro-4-deoxy-D-glucarate. D-Glucarate <=> 5-Dehydro-4-deoxy-D-glucarate + H2O (R02752, EC 4.2.1.40). Catalysed by glucarate dehydratase: gudD (BN877_II0934).
  5-Dehydro-4-deoxy-D-glucarate <=> 2,5-Dioxopentanoate. 5-Dehydro-4-deoxy-D-glucarate <=> 2,5-Dioxopentanoate + H2O + CO2 (R02279, EC 4.2.1.41). Catalysed by 5-dehydro-4-deoxyglucarate dehydratase: kdgD (BN877_II0124).
  D-Glucarate <=> 2-Dehydro-3-deoxy-D-glucarate. D-Glucarate <=> 2-Dehydro-3-deoxy-D-glucarate + H2O (R08056, EC 4.2.1.40). Catalysed by glucarate dehydratase: gudD.
  3-Dehydro-L-gulonate <=> 3-Dehydro-L-gulonate 6-phosphate. 3-Dehydro-L-gulonate + ATP <=> 3-Dehydro-L-gulonate 6-phosphate + ADP (R07127, EC 2.7.1.53). Catalysed by L-xylulokinase: BN877_II1029.
  L-Xylulose <=> L-Xylulose 5-phosphate. ATP + L-Xylulose <=> ADP + L-Xylulose 5-phosphate (R01901, EC 2.7.1.53). Catalysed by L-xylulokinase: BN877_II1029.
  O-Succinyl-L-homoserine <=> 2-Oxobutanoate. O-Succinyl-L-homoserine + H2O <=> 2-Oxobutanoate + Succinate + Ammonia (R00999, EC 2.5.1.48). Catalysed by cystathionine gamma-synthase: mdeA1.
  O-Succinyl-L-homoserine <=> L-Homocysteine. O-Succinyl-L-homoserine + Hydrogen sulfide <=> L-Homocysteine + Succinate (R01288, EC 2.5.1.48, 2.5.1.-). Catalysed by cystathionine gamma-synthase: mdeA1; O-succinylhomoserine sulfhydrylase: metZ (BN877_I0437).
  Indole-3-acetaldehyde <=> Indole-3-acetate. Indole-3-acetaldehyde + NAD+ + H2O <=> Indole-3-acetate + NADH + H+ (R02678, EC 1.2.1.3). Catalysed by aldehyde dehydrogenase (NAD+): BN877_II1411, BN877_II1903.
  (Indol-3-yl)acetamide <=> Indole-3-acetate. (Indol-3-yl)acetamide + H2O <=> Indole-3-acetate + Ammonia (R03096, EC 3.5.1.4). Catalysed by amidase: BN877_II1084.

The pathway described above: Metabolic pathways - Agrobacterium pusense IRBG74
KEGG pathway rir01100
